AGORA2 Bacillus cereus BAG2O 3: Selenoamino acid metabolism
Organism: Bacillus cereus BAG2O 3
5 reactions and 18 genes.

- Water + selenomethionine <-> 2-Oxobutanoate + Methaneselenol + Ammonium in the cytosol. Cystathionine Gamma-Lyase (EC 4.4.1.1), encoded by 1053178.3.1203.peg.
- Water + Se-Adenosylselenohomocysteine -> Adenosine + Selenohomocysteine in the cytosol. Se-Adenosylselenohomocysteine Hydrolase (EC 3.3.1.1), encoded by WP_016087962.1 or ICS_RS26090 or WP_016086276.1 or ICS_RS19970 or WP_016088573.1 or ICS_RS13555 or WP_033656358.1 or ICS_RS06570 or WP_016088756.1 or WP_016089543.1.
- Selenohomocysteine + L-serine -> Water + Selenocystathionine in the cytosol. Selanocystathionine Beta-Synthase (EC 4.2.1.22), encoded by ICS_RS06015.
- ATP + Water + Selenide -> AMP + hydrogenphosphate + Selenophosphate in the cytosol. Selenophosphate Synthase (EC 2.7.9.3), encoded by WP_016088582.1.
- Selenophosphate + L-Seryl-tRNA(Sec) -> proton + hydrogenphosphate + L-Selenocysteinyl-tRNA(Sec) in the cytosol. selenocysteine synthase (EC 2.9.1.1), encoded by WP_033659747.1 or ICS_RS10000 or WP_016085609.1 or ICS_RS02170 or WP_016087614.1.